model_merged_ori (HerbertYao/algal-pcFBA): Biomass (part 1 of 2)
Organism: Chlamydomonas reinhardtii
3 reactions.

reaction | equation | compartment | EC | gene rule | PMID
Biomass (photoautotrophic) updated | 0.0370622 Acetate [cytosol] + 0.866035 L-Alanyl-tRNA(Ala) [cytosol] + 0.262071 L-Arabinose [cytosol] + 0.47517 L-Arginyl-tRNA(Arg) [cytosol] + 0.214593 L-Asparaginyl-tRNA(Asn) [cytosol] + 0.214593 L-Aspartyl-tRNA(Asp) [cytosol] + 0.001185 2'-O-all-cis-5,9,12,15-octadecatetraenoyl-sulfoquinovosyldiacylglycerol (2'-18:4(5,9,12,15)/18:1(11Z)/16:0) [cytosol] + 0.001185 2'-O-all-cis-5,9,12,15-octadecatetraenoyl-sulfoquinovosyldiacylglycerol (2'-18:4(5,9,12,15)/18:1(9Z)/16:0) [cytosol] + 0.00118721 2'-O-all-cis-5,9,12,15-octadecatetraenoyl-sulfoquinovosyldiacylglycerol (2'-18:4(5,9,12,15)/18:2(9Z,12Z)/16:0) [cytosol] + 0.00118944 2'-O-all-cis-5,9,12,15-octadecatetraenoyl-sulfoquinovosyldiacylglycerol (2'-18:4(5,9,12,15)/18:3(9Z,12Z,15Z)/16:0) [cytosol] + 0.00118279 2'-O-all-cis-5,9,12-octadecatrienoyl-sulfoquinovosyldiacylglycerol (2'-18:3(5,9,12)/18:1(11Z)/16:0) [cytosol] + 0.00118279 2'-O-all-cis-5,9,12-octadecatrienoyl-sulfoquinovosyldiacylglycerol (2'-18:3(5,9,12)/18:1(9Z)/16:0) [cytosol] + 0.001185 2'-O-all-cis-5,9,12-octadecatrienoyl-sulfoquinovosyldiacylglycerol (2'-18:3(5,9,12)/18:2(9Z,12Z)/16:0) [cytosol] + 0.00118722 2'-O-all-cis-5,9,12-octadecatrienoyl-sulfoquinovosyldiacylglycerol (2'-18:3(5,9,12)/18:3(9Z,12Z,15Z)/16:0) [cytosol] + 92.4316 ATP [cytosol] + 2e-06 Biotin [cytosol] + 0.0252635 Butyrate (n-C4:0) [cytosol] + 0.0563843 CTP [cytosol] + 0.00766402 L-Cysteinyl-tRNA(Cys) [cytosol] + 0.00122008 dATP [cytosol] + 0.00217815 dCTP [cytosol] + 0.00217662 dGTP [cytosol] + 7.6956e-05 diacylglyceryl-N,N,N-trimethylhomoserine (16:0/18:1(11Z)) [cytosol] + 7.6956e-05 diacylglyceryl-N,N,N-trimethylhomoserine (16:0/18:1(9Z)) [cytosol] + 0.00111119 diacylglyceryl-N,N,N-trimethylhomoserine (16:0/18:2(9Z,12Z)) [cytosol] + 0.00389987 diacylglyceryl-N,N,N-trimethylhomoserine (16:0/18:3(5Z,9Z,12Z)) [cytosol] + 0.00209495 diacylglyceryl-N,N,N-trimethylhomoserine (16:0/18:4(5Z,9Z,12Z,15Z)) [cytosol] + 7.43346e-05 diacylglyceryl-N,N,N-trimethylhomoserine (18:1(11Z)/18:1(11Z)) [cytosol] + 7.43346e-05 diacylglyceryl-N,N,N-trimethylhomoserine (18:1(11Z)/18:1(9Z)) [cytosol] + 0.000201233 diacylglyceryl-N,N,N-trimethylhomoserine (18:1(11Z)/18:2(9Z,12Z)) [cytosol] + 0.000403535 diacylglyceryl-N,N,N-trimethylhomoserine (18:1(11Z)/18:3(5Z,9Z,12Z)) [cytosol] + 0.000269737 diacylglyceryl-N,N,N-trimethylhomoserine (18:1(11Z)/18:4(5Z,9Z,12Z,15Z)) [cytosol] + 7.43346e-05 diacylglyceryl-N,N,N-trimethylhomoserine (18:1(9Z)/18:1(11Z)) [cytosol] + 7.43346e-05 diacylglyceryl-N,N,N-trimethylhomoserine (18:1(9Z)/18:1(9Z)) [cytosol] + 0.000201233 diacylglyceryl-N,N,N-trimethylhomoserine (18:1(9Z)/18:2(9Z,12Z)) [cytosol] + 0.000403535 diacylglyceryl-N,N,N-trimethylhomoserine (18:1(9Z)/18:3(5Z,9Z,12Z)) [cytosol] + 0.000269737 diacylglyceryl-N,N,N-trimethylhomoserine (18:1(9Z)/18:4(5Z,9Z,12Z,15Z)) [cytosol] + 7.45306e-05 diacylglyceryl-N,N,N-trimethylhomoserine (18:2(9Z,12Z)/18:1(11Z)) [cytosol] + 7.45306e-05 diacylglyceryl-N,N,N-trimethylhomoserine (18:2(9Z,12Z)/18:1(9Z)) [cytosol] + 0.00040353 diacylglyceryl-N,N,N-trimethylhomoserine (18:2(9Z,12Z)/18:2(9Z,12Z)) [cytosol] + 0.00161842 diacylglyceryl-N,N,N-trimethylhomoserine (18:2(9Z,12Z)/18:3(5Z,9Z,12Z)) [cytosol] + 7.5126e-05 diacylglyceryl-N,N,N-trimethylhomoserine (18:2(9Z,12Z)/18:4(5Z,9Z,12Z,15Z)) [cytosol] + 0.000336279 diacylglyceryl-N,N,N-trimethylhomoserine (18:3(9Z,12Z,15Z)/18:1(11Z)) [cytosol] + 0.000336279 diacylglyceryl-N,N,N-trimethylhomoserine (18:3(9Z,12Z,15Z)/18:1(9Z)) [cytosol] + 0.00108183 diacylglyceryl-N,N,N-trimethylhomoserine (18:3(9Z,12Z,15Z)/18:3(5Z,9Z,12Z)) [cytosol] + 0.000406767 diacylglyceryl-N,N,N-trimethylhomoserine (18:3(9Z,12Z,15Z)/18:4(5Z,9Z,12Z,15Z)) [cytosol] + 0.00122093 dTTP [cytosol] + 0.000223 FAD [cytosol] + 0.348498 D-Galactose [cytosol] + 0.256745 L-Glutaminyl-tRNA(Gln) [cytosol] + 0.256745 L-Glutamyl-tRNA(Glu) [cytosol] + 0.0120835 Glycerol [cytosol] + 0.325721 Glycyl-tRNA(Gly) [cytosol] + 5.9e-05 Reduced glutathione [cytosol] + 0.0563447 GTP [cytosol] + 92.4 H2O [cytosol] + 0.00383201 L-Histidyl-tRNA(His) [cytosol] + 0.103464 L-Isoleucyl-tRNA(Ile) [cytosol] + 0.260577 L-Leucyl-tRNA(Leu) [cytosol] + 0.0574802 L-Lysine-tRNA (Lys) [cytosol] + 0.164181 D-Mannose [cytosol] + 0.00766402 L-Methionyl-tRNA (Met) [cytosol] + 0.001787 NAD+ [cytosol] + 4.5e-05 NADH [cytosol] + 0.000112 NADP+ [cytosol] + 0.000335 NADPH [cytosol] + 0.00191944 1-Phosphatidyl-D-myo-inositol (1-(11Z)-octadecenoyl,2-hexadecanoyl, 18:1(11Z)/16:0) [cytosol] + 0.000258387 1-Phosphatidyl-D-myo-inositol (1-(9Z)-octadecenoyl,2-hexadecanoyl, 18:1(9Z)/16:0) [cytosol] + 0.00234571 phosphatidylethanolamine (18:0/18:3(5Z,9Z,12Z)) [cytosol] + 0.000653357 phosphatidylethanolamine (18:0/18:4(5Z,9Z,12Z,15Z)) [cytosol] + 0.00310733 phosphatidylethanolamine (18:1(11Z)/18:3(5Z,9Z,12Z)) [cytosol] + 0.000127175 phosphatidylethanolamine (18:1(11Z)/18:4(5Z,9Z,12Z,15Z)) [cytosol] + 9.41615e-05 phosphatidylethanolamine (18:1(9Z)/18:3(5Z,9Z,12Z)) [cytosol] + 3.85379e-06 phosphatidylethanolamine (18:1(9Z)/18:4(5Z,9Z,12Z,15Z)) [cytosol] + 0.000196544 phosphatidylethanolamine (18:2(9Z,12Z)/18:3(5Z,9Z,12Z)) [cytosol] + 0.107296 L-Phenylalanyl-tRNA(Phe) [cytosol] + 0.030046 Propionate (n-C3:0) [cytosol] + 0.149448 L-Prolyl-tRNA(Pro) [cytosol] + 0.0651442 L-Seryl-tRNA(Ser) [cytosol] + 0.00132863 Triacylglycerol (16:0/18:1(11Z)/16:0) [cytosol] + 0.00128536 Triacylglycerol (16:0/18:1(11Z)/18:0) [cytosol] + 0.00128838 Triacylglycerol (16:0/18:1(11Z)/18:1(11Z)) [cytosol] + 0.00128838 Triacylglycerol (16:0/18:1(11Z)/18:1(9Z)) [cytosol] + 0.00129445 Triacylglycerol (16:0/18:1(11Z)/18:3(5Z,9Z,12Z)) [cytosol] + 0.0012975 Triacylglycerol (16:0/18:1(11Z)/18:4(5Z,9Z,12Z,15Z)) [cytosol] + 0.00132863 Triacylglycerol (16:0/18:1(9Z)/16:0) [cytosol] + 0.00128536 Triacylglycerol (16:0/18:1(9Z)/18:0) [cytosol] + 0.00128838 Triacylglycerol (16:0/18:1(9Z)/18:1(11Z)) [cytosol] + 0.00128838 Triacylglycerol (16:0/18:1(9Z)/18:1(9Z)) [cytosol] + 0.00129445 Triacylglycerol (16:0/18:1(9Z)/18:3(5Z,9Z,12Z)) [cytosol] + 0.0012975 Triacylglycerol (16:0/18:1(9Z)/18:4(5Z,9Z,12Z,15Z)) [cytosol] + 0.00128536 Triacylglycerol (18:0/18:1(9Z)/16:0) [cytosol] + 0.00124483 Triacylglycerol (18:0/18:1(9Z)/18:0) [cytosol] + 0.00124766 Triacylglycerol (18:0/18:1(9Z)/18:1(11Z)) [cytosol] + 0.00124766 Triacylglycerol (18:0/18:1(9Z)/18:1(9Z)) [cytosol] + 0.00125335 Triacylglycerol (18:0/18:1(9Z)/18:3(5Z,9Z,12Z)) [cytosol] + 0.00125621 Triacylglycerol (18:0/18:1(9Z)/18:4(5Z,9Z,12Z,15Z)) [cytosol] + 0.00128838 Triacylglycerol (18:1(11Z)/18:1(11Z)/16:0) [cytosol] + 0.00124766 Triacylglycerol (18:1(11Z)/18:1(11Z)/18:0) [cytosol] + 0.00125051 Triacylglycerol (18:1(11Z)/18:1(11Z)/18:1(11Z)) [cytosol] + 0.00125051 Triacylglycerol (18:1(11Z)/18:1(11Z)/18:1(9Z)) [cytosol] + 0.00125622 Triacylglycerol (18:1(11Z)/18:1(11Z)/18:3(5Z,9Z,12Z)) [cytosol] + 0.0012591 Triacylglycerol (18:1(11Z)/18:1(11Z)/18:4(5Z,9Z,12Z,15Z)) [cytosol] + 0.00128838 Triacylglycerol (18:1(11Z)/18:1(9Z)/16:0) [cytosol] + 0.00124766 Triacylglycerol (18:1(11Z)/18:1(9Z)/18:0) [cytosol] + 0.00125051 Triacylglycerol (18:1(11Z)/18:1(9Z)/18:1(11Z)) [cytosol] + 0.00125051 Triacylglycerol (18:1(11Z)/18:1(9Z)/18:1(9Z)) [cytosol] + 0.00125622 Triacylglycerol (18:1(11Z)/18:1(9Z)/18:3(5Z,9Z,12Z)) [cytosol] + 0.0012591 Triacylglycerol (18:1(11Z)/18:1(9Z)/18:4(5Z,9Z,12Z,15Z)) [cytosol] + 0.00128838 Triacylglycerol (18:1(9Z)/18:1(11Z)/16:0) [cytosol] + 0.00124766 Triacylglycerol (18:1(9Z)/18:1(11Z)/18:0) [cytosol] + 0.00125051 Triacylglycerol (18:1(9Z)/18:1(11Z)/18:1(11Z)) [cytosol] + 0.00125051 Triacylglycerol (18:1(9Z)/18:1(11Z)/18:1(9Z)) [cytosol] + 0.00125622 Triacylglycerol (18:1(9Z)/18:1(11Z)/18:3(5Z,9Z,12Z)) [cytosol] + 0.0012591 Triacylglycerol (18:1(9Z)/18:1(11Z)/18:4(5Z,9Z,12Z,15Z)) [cytosol] + 0.00128838 Triacylglycerol (18:1(9Z)/18:1(9Z)/16:0) [cytosol] + 0.00124766 Triacylglycerol (18:1(9Z)/18:1(9Z)/18:0) [cytosol] + 0.00125051 Triacylglycerol (18:1(9Z)/18:1(9Z)/18:1(11Z)) [cytosol] + 0.00125051 Triacylglycerol (18:1(9Z)/18:1(9Z)/18:1(9Z)) [cytosol] + 0.00125622 Triacylglycerol (18:1(9Z)/18:1(9Z)/18:3(5Z,9Z,12Z)) [cytosol] + 0.0012591 Triacylglycerol (18:1(9Z)/18:1(9Z)/18:4(5Z,9Z,12Z,15Z)) [cytosol] + 0.000223 Thiamine monophosphate [cytosol] + 0.260577 L-Threonyl-tRNA(Thr) [cytosol] + 0.00383201 L-Tryptophanyl-tRNA(Trp) [cytosol] + 0.00383201 L-Tyrosyl-tRNA(Tyr) [cytosol] + 0.0316053 UTP [cytosol] + 0.187769 L-Valyl-tRNA(Val) [cytosol] + bmSync => 92.4 ADP [cytosol] + 92.4 H+ [cytosol] + 92.4 Phosphate [cytosol] + 0.866035 tRNA(Ala) [cytosol] + 0.47517 tRNA(Arg) [cytosol] + 0.214593 tRNA(Asn) [cytosol] + 0.214593 tRNA(Asp) [cytosol] + 0.00766402 tRNA(Cys) [cytosol] + 0.256745 tRNA(Gln) [cytosol] + 0.256745 tRNA(Glu) [cytosol] + 0.325721 tRNA(Gly) [cytosol] + 0.00383201 tRNA(His) [cytosol] + 0.103464 tRNA(Ile) [cytosol] + 0.260577 tRNA(Leu) [cytosol] + 0.0574802 tRNA(Lys) [cytosol] + 0.00766402 tRNA(Met) [cytosol] + 0.107296 tRNA(Phe) [cytosol] + 0.149448 tRNA(Pro) [cytosol] + 0.0651442 tRNA(Ser) [cytosol] + 0.260577 tRNA(Thr) [cytosol] + 0.00383201 tRNA(Trp) [cytosol] + 0.00383201 tRNA(Tyr) [cytosol] + 0.187769 tRNA(Val) [cytosol] | several | - | - | -
Biomass (mixotrophic) updated | 0.0370622 Acetate [cytosol] + 3.95421e-06 alpha-Carotene [chloroplast] + 0.279255 L-Alanyl-tRNA(Ala) [cytosol] + 7.90842e-07 Antheraxanthin [thylakoid lumen] + 0.524141 L-Arabinose [cytosol] + 0.0936564 L-Arginyl-tRNA(Arg) [cytosol] + 0.0695384 L-Asparaginyl-tRNA(Asn) [cytosol] + 0.0695384 L-Aspartyl-tRNA(Asp) [cytosol] + 0.001185 2'-O-all-cis-5,9,12,15-octadecatetraenoyl-sulfoquinovosyldiacylglycerol (2'-18:4(5,9,12,15)/18:1(11Z)/16:0) [cytosol] + 0.001185 2'-O-all-cis-5,9,12,15-octadecatetraenoyl-sulfoquinovosyldiacylglycerol (2'-18:4(5,9,12,15)/18:1(9Z)/16:0) [cytosol] + 0.00118721 2'-O-all-cis-5,9,12,15-octadecatetraenoyl-sulfoquinovosyldiacylglycerol (2'-18:4(5,9,12,15)/18:2(9Z,12Z)/16:0) [cytosol] + 0.00118944 2'-O-all-cis-5,9,12,15-octadecatetraenoyl-sulfoquinovosyldiacylglycerol (2'-18:4(5,9,12,15)/18:3(9Z,12Z,15Z)/16:0) [cytosol] + 0.00118279 2'-O-all-cis-5,9,12-octadecatrienoyl-sulfoquinovosyldiacylglycerol (2'-18:3(5,9,12)/18:1(11Z)/16:0) [cytosol] + 0.00118279 2'-O-all-cis-5,9,12-octadecatrienoyl-sulfoquinovosyldiacylglycerol (2'-18:3(5,9,12)/18:1(9Z)/16:0) [cytosol] + 0.001185 2'-O-all-cis-5,9,12-octadecatrienoyl-sulfoquinovosyldiacylglycerol (2'-18:3(5,9,12)/18:2(9Z,12Z)/16:0) [cytosol] + 0.00118722 2'-O-all-cis-5,9,12-octadecatrienoyl-sulfoquinovosyldiacylglycerol (2'-18:3(5,9,12)/18:3(9Z,12Z,15Z)/16:0) [cytosol] + 92.4316 ATP [cytosol] + 2e-06 Biotin [cytosol] + 0.0252635 Butyrate (n-C4:0) [cytosol] + 1.10718e-05 beta-Carotene [thylakoid lumen] + 0.00784283 Chlorophyll a [thylakoid lumen] + 0.0143406 Chlorophyll b [thylakoid lumen] + 0.104206 CTP [cytosol] + 0.0122427 L-Cysteinyl-tRNA(Cys) [cytosol] + 0.00217969 dATP [cytosol] + 0.00387501 dCTP [cytosol] + 0.0017281 Digalactosyldiacylglycerol (1-(9Z)-octadecenoyl,2-hexadecanoyl, 18:1(9Z)/16:0) [chloroplast] + 0.000299752 Digalactosyldiacylglycerol (1-(9Z)-octadecenoyl,2-(7Z)-hexadecenoyl, 18:1(9Z)/16:1(7Z)) [chloroplast] + 0.000299752 Digalactosyldiacylglycerol (1-(9Z)-octadecenoyl,2-(9Z)-hexadecenoyl, 18:1(9Z)/16:1(9Z)) [chloroplast] + 0.000400552 Digalactosyldiacylglycerol (1-(9Z)-octadecenoyl,2-(7Z,10Z)-hexadecadienoyl, 18:1(9Z)/16:2(7Z,10Z)) [chloroplast] + 0.000200717 Digalactosyldiacylglycerol (1-(9Z)-octadecenoyl,2-(4Z,7Z,10Z)-hexadecatrienoyl, 18:1(9Z)/16:3(4Z,7Z,10Z)) [chloroplast] + 0.000200717 Digalactosyldiacylglycerol (1-(9Z)-octadecenoyl,2-(7Z,10Z,13Z)-hexadecatrienoyl, 18:1(9Z)/16:3(7Z,10Z,13Z)) [chloroplast] + 0.00333054 Digalactosyldiacylglycerol (1-(9Z,12Z)-octadecadienoyl,2-hexadecanoyl, 18:2(9Z,12Z)/16:0) [chloroplast] + 0.00030041 Digalactosyldiacylglycerol (1-(9Z,12Z)-octadecadienoyl,2-(7Z)-hexadecenoyl, 18:2(9Z,12Z)/16:1(7Z)) [chloroplast] + 0.00030041 Digalactosyldiacylglycerol (1-(9Z,12Z)-octadecadienoyl,2-(9Z)-hexadecenoyl, 18:2(9Z,12Z)/16:1(9Z)) [chloroplast] + 0.000535244 Digalactosyldiacylglycerol (1-(9Z,12Z)-octadecadienoyl,2-(7Z,10Z)-hexadecadienoyl, 18:2(9Z,12Z)/16:2(7Z,10Z)) [chloroplast] + 0.000268213 Digalactosyldiacylglycerol (1-(9Z,12Z)-octadecadienoyl,2-(4Z,7Z,10Z)-hexadecatrienoyl, 18:2(9Z,12Z)/16:3(4Z,7Z,10Z)) [chloroplast] + 0.000268213 Digalactosyldiacylglycerol (1-(9Z,12Z)-octadecadienoyl,2-(7Z,10Z,13Z)-hexadecatrienoyl, 18:2(9Z,12Z)/16:3(7Z,10Z,13Z)) [chloroplast] + 0.00240328 Digalactosyldiacylglycerol (1-(9Z,12Z,15Z)-octadecatrienoyl,2-hexadecanoyl, 18:3(9Z,12Z,15Z)/16:0) [chloroplast] + 0.000536431 Digalactosyldiacylglycerol (1-(9Z,12Z,15Z)-octadecatrienoyl,2-(7Z,10Z)-hexadecadienoyl, 18:3(9Z,12Z,15Z)/16:2(7Z,10Z)) [chloroplast] + 0.000739223 Digalactosyldiacylglycerol (1-(9Z,12Z,15Z)-octadecatrienoyl,2-(4Z,7Z,10Z)-hexadecatrienoyl, 18:3(9Z,12Z,15Z)/16:3(4Z,7Z,10Z)) [chloroplast] + 0.000739223 Digalactosyldiacylglycerol (1-(9Z,12Z,15Z)-octadecatrienoyl,2-(7Z,10Z,13Z)-hexadecatrienoyl, 18:3(9Z,12Z,15Z)/16:3(7Z,10Z,13Z)) [chloroplast] + 0.000269407 Digalactosyldiacylglycerol (1-(9Z,12Z,15Z)-octadecatrienoyl,2-(4Z,7Z,10Z,13Z)-hexadecatetraenoyl, 18:3(9Z,12Z,15Z)/16:4(4Z,7Z,10Z,13Z)) [chloroplast] + 0.00387501 dGTP [cytosol] + 7.6956e-05 diacylglyceryl-N,N,N-trimethylhomoserine (16:0/18:1(11Z)) [cytosol] + 7.6956e-05 diacylglyceryl-N,N,N-trimethylhomoserine (16:0/18:1(9Z)) [cytosol] + 0.00111119 diacylglyceryl-N,N,N-trimethylhomoserine (16:0/18:2(9Z,12Z)) [cytosol] + 0.00389987 diacylglyceryl-N,N,N-trimethylhomoserine (16:0/18:3(5Z,9Z,12Z)) [cytosol] + 0.00209495 diacylglyceryl-N,N,N-trimethylhomoserine (16:0/18:4(5Z,9Z,12Z,15Z)) [cytosol] + 7.43346e-05 diacylglyceryl-N,N,N-trimethylhomoserine (18:1(11Z)/18:1(11Z)) [cytosol] + 7.43346e-05 diacylglyceryl-N,N,N-trimethylhomoserine (18:1(11Z)/18:1(9Z)) [cytosol] + 0.000201233 diacylglyceryl-N,N,N-trimethylhomoserine (18:1(11Z)/18:2(9Z,12Z)) [cytosol] + 0.000403535 diacylglyceryl-N,N,N-trimethylhomoserine (18:1(11Z)/18:3(5Z,9Z,12Z)) [cytosol] + 0.000269737 diacylglyceryl-N,N,N-trimethylhomoserine (18:1(11Z)/18:4(5Z,9Z,12Z,15Z)) [cytosol] + 7.43346e-05 diacylglyceryl-N,N,N-trimethylhomoserine (18:1(9Z)/18:1(11Z)) [cytosol] + 7.43346e-05 diacylglyceryl-N,N,N-trimethylhomoserine (18:1(9Z)/18:1(9Z)) [cytosol] + 0.000201233 diacylglyceryl-N,N,N-trimethylhomoserine (18:1(9Z)/18:2(9Z,12Z)) [cytosol] + 0.000403535 diacylglyceryl-N,N,N-trimethylhomoserine (18:1(9Z)/18:3(5Z,9Z,12Z)) [cytosol] + 0.000269737 diacylglyceryl-N,N,N-trimethylhomoserine (18:1(9Z)/18:4(5Z,9Z,12Z,15Z)) [cytosol] + 7.45306e-05 diacylglyceryl-N,N,N-trimethylhomoserine (18:2(9Z,12Z)/18:1(11Z)) [cytosol] + 7.45306e-05 diacylglyceryl-N,N,N-trimethylhomoserine (18:2(9Z,12Z)/18:1(9Z)) [cytosol] + 0.00040353 diacylglyceryl-N,N,N-trimethylhomoserine (18:2(9Z,12Z)/18:2(9Z,12Z)) [cytosol] + 0.00161842 diacylglyceryl-N,N,N-trimethylhomoserine (18:2(9Z,12Z)/18:3(5Z,9Z,12Z)) [cytosol] + 7.5126e-05 diacylglyceryl-N,N,N-trimethylhomoserine (18:2(9Z,12Z)/18:4(5Z,9Z,12Z,15Z)) [cytosol] + 0.000336279 diacylglyceryl-N,N,N-trimethylhomoserine (18:3(9Z,12Z,15Z)/18:1(11Z)) [cytosol] + 0.000336279 diacylglyceryl-N,N,N-trimethylhomoserine (18:3(9Z,12Z,15Z)/18:1(9Z)) [cytosol] + 0.00108183 diacylglyceryl-N,N,N-trimethylhomoserine (18:3(9Z,12Z,15Z)/18:3(5Z,9Z,12Z)) [cytosol] + 0.000406767 diacylglyceryl-N,N,N-trimethylhomoserine (18:3(9Z,12Z,15Z)/18:4(5Z,9Z,12Z,15Z)) [cytosol] + 0.00217969 dTTP [cytosol] + 0.000223 FAD [cytosol] + 0.696996 D-Galactose [cytosol] + 0.09182 L-Glutaminyl-tRNA(Gln) [cytosol] + 0.09182 L-Glutamyl-tRNA(Glu) [cytosol] + 0.0120835 Glycerol [cytosol] + 0.113857 Glycyl-tRNA(Gly) [cytosol] + 5.9e-05 Reduced glutathione [cytosol] + 0.104206 GTP [cytosol] + 92.4 H2O [cytosol] + 0.0127324 L-Histidyl-tRNA(His) [cytosol] + 0.0379523 L-Isoleucyl-tRNA(Ile) [cytosol] + 0.0930443 L-Leucyl-tRNA(Leu) [cytosol] + 5.14047e-06 Loroxanthin [thylakoid lumen] + 9.88553e-06 Lutein [thylakoid lumen] + 0.0306067 L-Lysine-tRNA (Lys) [cytosol] + 0.328363 D-Mannose [cytosol] + 0.0127324 L-Methionyl-tRNA (Met) [cytosol] + 0.000200493 Monogalactosyldiacylglycerol (1-(9Z,12Z)-octadecadienoyl,2-hexadecanoyl, 18:2(9Z,12Z)/16:0) [chloroplast] + 0.00020103 Monogalactosyldiacylglycerol (1-(9Z,12Z)-octadecadienoyl,2-(7Z)-hexadecenoyl, 18:2(9Z,12Z)/16:1(7Z)) [chloroplast] + 0.00020103 Monogalactosyldiacylglycerol (1-(9Z,12Z)-octadecadienoyl,2-(9Z)-hexadecenoyl, 18:2(9Z,12Z)/16:1(9Z)) [chloroplast] + 0.000403142 Monogalactosyldiacylglycerol (1-(9Z,12Z)-octadecadienoyl,2-(7Z,10Z)-hexadecadienoyl, 18:2(9Z,12Z)/16:2(7Z,10Z)) [chloroplast] + 0.000404224 Monogalactosyldiacylglycerol (1-(9Z,12Z)-octadecadienoyl,2-(4Z,7Z,10Z)-hexadecatrienoyl, 18:2(9Z,12Z)/16:3(4Z,7Z,10Z)) [chloroplast] + 0.000404224 Monogalactosyldiacylglycerol (1-(9Z,12Z)-octadecadienoyl,2-(7Z,10Z,13Z)-hexadecatrienoyl, 18:2(9Z,12Z)/16:3(7Z,10Z,13Z)) [chloroplast] + 0.00324254 Monogalactosyldiacylglycerol (1-(9Z,12Z)-octadecadienoyl,2-(4Z,7Z,10Z,13Z)-hexadecatetraenoyl, 18:2(9Z,12Z)/16:4(4Z,7Z,10Z,13Z)) [chloroplast] + 0.00020103 Monogalactosyldiacylglycerol (1-(9Z,12Z,15Z)-octadecatrienoyl,2-hexadecanoyl, 18:3(9Z,12Z,15Z)/16:0) [chloroplast] + 0.00040423 Monogalactosyldiacylglycerol (1-(9Z,12Z,15Z)-octadecatrienoyl,2-(7Z,10Z)-hexadecadienoyl, 18:3(9Z,12Z,15Z)/16:2(7Z,10Z)) [chloroplast] + 0.00324254 Monogalactosyldiacylglycerol (1-(9Z,12Z,15Z)-octadecatrienoyl,2-(4Z,7Z,10Z)-hexadecatrienoyl, 18:3(9Z,12Z,15Z)/16:3(4Z,7Z,10Z)) [chloroplast] + 0.00324254 Monogalactosyldiacylglycerol (1-(9Z,12Z,15Z)-octadecatrienoyl,2-(7Z,10Z,13Z)-hexadecatrienoyl, 18:3(9Z,12Z,15Z)/16:3(7Z,10Z,13Z)) [chloroplast] + 0.0284491 Monogalactosyldiacylglycerol (1-(9Z,12Z,15Z)-octadecatrienoyl,2-(4Z,7Z,10Z,13Z)-hexadecatetraenoyl, 18:3(9Z,12Z,15Z)/16:4(4Z,7Z,10Z,13Z)) [chloroplast] + 0.001787 NAD+ [cytosol] + 4.5e-05 NADH [cytosol] + 0.000112 NADP+ [cytosol] + 0.000335 NADPH [cytosol] + 4.34963e-06 Neoxanthin [thylakoid lumen] + 0.00191944 1-Phosphatidyl-D-myo-inositol (1-(11Z)-octadecenoyl,2-hexadecanoyl, 18:1(11Z)/16:0) [cytosol] + 0.000258387 1-Phosphatidyl-D-myo-inositol (1-(9Z)-octadecenoyl,2-hexadecanoyl, 18:1(9Z)/16:0) [cytosol] + 0.00234571 phosphatidylethanolamine (18:0/18:3(5Z,9Z,12Z)) [cytosol] + 0.000653357 phosphatidylethanolamine (18:0/18:4(5Z,9Z,12Z,15Z)) [cytosol] + 0.00310733 phosphatidylethanolamine (18:1(11Z)/18:3(5Z,9Z,12Z)) [cytosol] + 0.000127175 phosphatidylethanolamine (18:1(11Z)/18:4(5Z,9Z,12Z,15Z)) [cytosol] + 9.41615e-05 phosphatidylethanolamine (18:1(9Z)/18:3(5Z,9Z,12Z)) [cytosol] + 3.85379e-06 phosphatidylethanolamine (18:1(9Z)/18:4(5Z,9Z,12Z,15Z)) [cytosol] + 0.000196544 phosphatidylethanolamine (18:2(9Z,12Z)/18:3(5Z,9Z,12Z)) [cytosol] + 0.000611114 Phosphatidylglycerol (1-(11Z)-octadecenoyl,2-hexadecanoyl, 18:1(11Z)/16:0) [chloroplast] + 0.000449362 Phosphatidylglycerol (1-(11Z)-octadecenoyl,2-(3E)-hexadecenoyl, 18:1(11Z)/16:1(3E)) [chloroplast] + 0.000611114 Phosphatidylglycerol (1-(9Z)-octadecenoyl,2-hexadecanoyl, 18:1(9Z)/16:0) [chloroplast] + 0.000449362 Phosphatidylglycerol (1-(9Z)-octadecenoyl,2-(3E)-hexadecenoyl, 18:1(9Z)/16:1(3E)) [chloroplast] + 0.00073531 Phosphatidylglycerol (1-(9Z,12Z)-octadecadienoyl,2-hexadecanoyl, 18:2(9Z,12Z)/16:0) [chloroplast] + 0.00335883 Phosphatidylglycerol (1-(9Z,12Z)-octadecadienoyl,2-(3E)-hexadecenoyl, 18:2(9Z,12Z)/16:1(3E)) [chloroplast] + 0.000737304 Phosphatidylglycerol (1-(9Z,12Z,15Z)-octadecatrienoyl,2-hexadecanoyl, 18:3(9Z,12Z,15Z)/16:0) [chloroplast] + 0.00123218 Phosphatidylglycerol (1-(9Z,12Z,15Z)-octadecatrienoyl,2-(3E)-hexadecenoyl, 18:3(9Z,12Z,15Z)/16:1(3E)) [chloroplast] + 0.0400335 L-Phenylalanyl-tRNA(Phe) [cytosol] + 0.030046 Propionate (n-C3:0) [cytosol] + 0.0519089 L-Prolyl-tRNA(Pro) [cytosol] + 1.03784e-06 Rhodopsin [compartment s] + 0.0208125 L-Seryl-tRNA(Ser) [cytosol] + 0.00244536 Sulfoquinovosyldiacylglycerol (dihexadecanoyl, n-C16:0) [chloroplast] + 0.000483215 Sulfoquinovosyldiacylglycerol (1-(11Z)-octadecenoyl,2-hexadecanoyl, 18:1(11Z)/16:0) [chloroplast] + 0.000483215 Sulfoquinovosyldiacylglycerol (1-(9Z)-octadecenoyl,2-hexadecanoyl, 18:1(9Z)/16:0) [chloroplast] + 0.000726603 Sulfoquinovosyldiacylglycerol (1-(9Z,12Z)-octadecadienoyl,2-hexadecanoyl, 18:2(9Z,12Z)/16:0) [chloroplast] + 0.000776961 Sulfoquinovosyldiacylglycerol (1-(9Z,12Z,15Z)-octadecatrienoyl,2-hexadecanoyl, 18:3(9Z,12Z,15Z)/16:0) [chloroplast] + 0.00640793 starch n=300 repeat units (80 repeat units amylose, 220 repeat units amylopectin, corresponds to maize starch) [chloroplast] + 0.00132863 Triacylglycerol (16:0/18:1(11Z)/16:0) [cytosol] + 0.00128536 Triacylglycerol (16:0/18:1(11Z)/18:0) [cytosol] + 0.00128838 Triacylglycerol (16:0/18:1(11Z)/18:1(11Z)) [cytosol] + 0.00128838 Triacylglycerol (16:0/18:1(11Z)/18:1(9Z)) [cytosol] + 0.00129445 Triacylglycerol (16:0/18:1(11Z)/18:3(5Z,9Z,12Z)) [cytosol] + 0.0012975 Triacylglycerol (16:0/18:1(11Z)/18:4(5Z,9Z,12Z,15Z)) [cytosol] + 0.00132863 Triacylglycerol (16:0/18:1(9Z)/16:0) [cytosol] + 0.00128536 Triacylglycerol (16:0/18:1(9Z)/18:0) [cytosol] + 0.00128838 Triacylglycerol (16:0/18:1(9Z)/18:1(11Z)) [cytosol] + 0.00128838 Triacylglycerol (16:0/18:1(9Z)/18:1(9Z)) [cytosol] + 0.00129445 Triacylglycerol (16:0/18:1(9Z)/18:3(5Z,9Z,12Z)) [cytosol] + 0.0012975 Triacylglycerol (16:0/18:1(9Z)/18:4(5Z,9Z,12Z,15Z)) [cytosol] + 0.00128536 Triacylglycerol (18:0/18:1(9Z)/16:0) [cytosol] + 0.00124483 Triacylglycerol (18:0/18:1(9Z)/18:0) [cytosol] + 0.00124766 Triacylglycerol (18:0/18:1(9Z)/18:1(11Z)) [cytosol] + 0.00124766 Triacylglycerol (18:0/18:1(9Z)/18:1(9Z)) [cytosol] + 0.00125335 Triacylglycerol (18:0/18:1(9Z)/18:3(5Z,9Z,12Z)) [cytosol] + 0.00125621 Triacylglycerol (18:0/18:1(9Z)/18:4(5Z,9Z,12Z,15Z)) [cytosol] + 0.00128838 Triacylglycerol (18:1(11Z)/18:1(11Z)/16:0) [cytosol] + 0.00124766 Triacylglycerol (18:1(11Z)/18:1(11Z)/18:0) [cytosol] + 0.00125051 Triacylglycerol (18:1(11Z)/18:1(11Z)/18:1(11Z)) [cytosol] + 0.00125051 Triacylglycerol (18:1(11Z)/18:1(11Z)/18:1(9Z)) [cytosol] + 0.00125622 Triacylglycerol (18:1(11Z)/18:1(11Z)/18:3(5Z,9Z,12Z)) [cytosol] + 0.0012591 Triacylglycerol (18:1(11Z)/18:1(11Z)/18:4(5Z,9Z,12Z,15Z)) [cytosol] + 0.00128838 Triacylglycerol (18:1(11Z)/18:1(9Z)/16:0) [cytosol] + 0.00124766 Triacylglycerol (18:1(11Z)/18:1(9Z)/18:0) [cytosol] + 0.00125051 Triacylglycerol (18:1(11Z)/18:1(9Z)/18:1(11Z)) [cytosol] + 0.00125051 Triacylglycerol (18:1(11Z)/18:1(9Z)/18:1(9Z)) [cytosol] + 0.00125622 Triacylglycerol (18:1(11Z)/18:1(9Z)/18:3(5Z,9Z,12Z)) [cytosol] + 0.0012591 Triacylglycerol (18:1(11Z)/18:1(9Z)/18:4(5Z,9Z,12Z,15Z)) [cytosol] + 0.00128838 Triacylglycerol (18:1(9Z)/18:1(11Z)/16:0) [cytosol] + 0.00124766 Triacylglycerol (18:1(9Z)/18:1(11Z)/18:0) [cytosol] + 0.00125051 Triacylglycerol (18:1(9Z)/18:1(11Z)/18:1(11Z)) [cytosol] + 0.00125051 Triacylglycerol (18:1(9Z)/18:1(11Z)/18:1(9Z)) [cytosol] + 0.00125622 Triacylglycerol (18:1(9Z)/18:1(11Z)/18:3(5Z,9Z,12Z)) [cytosol] + 0.0012591 Triacylglycerol (18:1(9Z)/18:1(11Z)/18:4(5Z,9Z,12Z,15Z)) [cytosol] + 0.00128838 Triacylglycerol (18:1(9Z)/18:1(9Z)/16:0) [cytosol] + 0.00124766 Triacylglycerol (18:1(9Z)/18:1(9Z)/18:0) [cytosol] + 0.00125051 Triacylglycerol (18:1(9Z)/18:1(9Z)/18:1(11Z)) [cytosol] + 0.00125051 Triacylglycerol (18:1(9Z)/18:1(9Z)/18:1(9Z)) [cytosol] + 0.00125622 Triacylglycerol (18:1(9Z)/18:1(9Z)/18:3(5Z,9Z,12Z)) [cytosol] + 0.0012591 Triacylglycerol (18:1(9Z)/18:1(9Z)/18:4(5Z,9Z,12Z,15Z)) [cytosol] + 0.000223 Thiamine monophosphate [cytosol] + 0.0345243 L-Threonyl-tRNA(Thr) [cytosol] + 0.00159155 L-Tryptophanyl-tRNA(Trp) [cytosol] + 0.00159155 L-Tyrosyl-tRNA(Tyr) [cytosol] + 0.0586156 UTP [cytosol] + 0.064274 L-Valyl-tRNA(Val) [cytosol] + 2.76795e-06 Violaxanthin [thylakoid lumen] + 2.37253e-06 Zeaxanthin [thylakoid lumen] => 92.4 ADP [cytosol] + 92.4 H+ [cytosol] + 92.4 Phosphate [cytosol] + 0.279255 tRNA(Ala) [cytosol] + 0.0936564 tRNA(Arg) [cytosol] + 0.0695384 tRNA(Asn) [cytosol] + 0.0695384 tRNA(Asp) [cytosol] + 0.0122427 tRNA(Cys) [cytosol] + 0.09182 tRNA(Gln) [cytosol] + 0.09182 tRNA(Glu) [cytosol] + 0.113857 tRNA(Gly) [cytosol] + 0.0127324 tRNA(His) [cytosol] + 0.0379523 tRNA(Ile) [cytosol] + 0.0930443 tRNA(Leu) [cytosol] + 0.0306067 tRNA(Lys) [cytosol] + 0.0127324 tRNA(Met) [cytosol] + 0.0400335 tRNA(Phe) [cytosol] + 0.0519089 tRNA(Pro) [cytosol] + 0.0208125 tRNA(Ser) [cytosol] + 0.0345243 tRNA(Thr) [cytosol] + 0.00159155 tRNA(Trp) [cytosol] + 0.00159155 tRNA(Tyr) [cytosol] + 0.064274 tRNA(Val) [cytosol] | several | - | - | - Closed in the default model.